Folate biosynthesis in Ligilactobacillus aviarius
Subsystem of Lactobacillus aviarius strain UMNLAv76 (Tjmoutinho/Lactobacillus), a genome-scale metabolic model of Ligilactobacillus aviarius. It holds 8 reactions and 3 genes.
The model file names no subsystems; reactions are grouped by the subsystem or pathway that their identifiers have in BiGG, VMH, KEGG or MetaCyc, so a group may be only a fragment of its pathway.

1. 5,6,7,8-tetrahydrobiopterin:NAD+ oxidoreductase, EC 1.5.1.34, 1.6.99.7
   NADH + H+ + Dihydrobiopterin <=> NAD + Tetrahydrobiopterin  (cytosol)
   Genes: 1606__SBML_DOTASBML_DOT__peg_._853

2. 5,6,7,8-tetrahydrobiopterin:NADP+ oxidoreductase, EC 1.5.1.34
   NADPH + H+ + Dihydrobiopterin <=> NADP + Tetrahydrobiopterin  (cytosol)
   Genes: 1606__SBML_DOTASBML_DOT__peg_._853

3. GTP 8,9-hydrolase, EC 3.5.4.16
   H2O + GTP => Formamidopyrimidine nucleoside triphosphate  (cytosol)
   Genes: 1606__SBML_DOTASBML_DOT__peg_._729

4. formamidopyrimidine nucleoside triphosphate amidohydrolase, EC 3.5.4.16
   H2O + Formamidopyrimidine nucleoside triphosphate <=> Formate + H+ + 2,5-Diaminopyrimidine nucleoside triphosphate  (cytosol)
   Genes: 1606__SBML_DOTASBML_DOT__peg_._729

5. 2,5-Diaminopyrimidine nucleoside triphosphate mutase, EC 3.5.4.16
   2,5-Diaminopyrimidine nucleoside triphosphate <=> 2,5-Diamino-6-(5'-triphosphoryl-3',4'-trihydroxy-2'-oxopentyl)- amino-4-oxopyrimidine  (cytosol)
   Genes: 1606__SBML_DOTASBML_DOT__peg_._729

6. 2-Amino-4-hydroxy-6-(erythro-1,2,3-trihydroxypropyl) dihydropteridine triphosphate hydrolase, EC 3.5.4.16
   2,5-Diamino-6-(5'-triphosphoryl-3',4'-trihydroxy-2'-oxopentyl)- amino-4-oxopyrimidine => H2O + 7,8-Dihydroneopterin 3'-triphosphate  (cytosol)
   Genes: 1606__SBML_DOTASBML_DOT__peg_._729

7. 7,8-dihydropteroate:L-glutamate ligase (ADP-forming), EC 6.3.2.12, 6.3.2.17
   ATP + L-Glutamate + Dihydropteroate => ADP + Phosphate + H+ + Dihydrofolate  (cytosol)
   Genes: 1606__SBML_DOTASBML_DOT__peg_._980 and 1606__SBML_DOTASBML_DOT__peg_._980

8. Tetrahydrofolate:L-glutamate gamma-ligase (ADP-forming), EC 6.3.2.17
   ATP + L-Glutamate + Tetrahydrofolate => ADP + Phosphate + H+ + THF-L-glutamate  (cytosol)
   Genes: 1606__SBML_DOTASBML_DOT__peg_._980 and 1606__SBML_DOTASBML_DOT__peg_._980